Glycine and Serine Metabolism in an organism or community that the file does not name
Subsystem of SRR9220565.asm1 (Gibbons-Lab/2021_microbiome_course_data), a genome-scale metabolic model of an organism or community that the file does not name. It holds 17 reactions and 30 genes.
The model file names no subsystems; reactions are grouped by the subsystem or pathway that their identifiers have in BiGG, VMH, KEGG or MetaCyc, so a group may be only a fragment of its pathway.

1. 4-hydroxy-L-threonine aldolase (4HTHRA)
   4-Hydroxy-L-threonine ⇌ Glycolaldehyde + Glycine  (cytosol)
   Genes: k141_54_33

2. Glycine hydroxymethyltransferase, reversible (GHMT2r), EC 2.1.2.1
   L-Serine + 5,6,7,8-Tetrahydrofolate ⇌ Glycine + H2O + 5,10-Methylenetetrahydrofolate  (cytosol)
   Genes: k141_10_178 or k141_113_72

3. Glycine C-acetyltransferase (GLYAT), EC 2.3.1.29, 2.3.1.37
   Acetyl-CoA + Glycine ⇌ L-2-Amino-3-oxobutanoate + CoA  (cytosol)
   Genes: k141_190_24

4. (S)-alpha-hydroxyglutarate dehydrogenase (AHGDx), EC 1.1.1.272, 1.1.1.399
   (S)-2-Hydroxyglutarate + NAD+ ⇌ 2-Oxoglutarate + H+ + NADH  (cytosol)
   Genes: k141_153_49 or k141_181_18

5. D-serine dehydrogenase (DSERDHr)
   NADP+ + D-Serine ⇌ 2-Aminomalonate semialdehyde + H+ + NADPH  (cytosol)
   Genes: k141_85_31

6. L-serine dehydrogenase (LSERDHr), EC 1.1.1.276
   NADP+ + L-Serine ⇌ 2-Aminomalonate semialdehyde + H+ + NADPH  (cytosol)
   Genes: k141_85_31

7. Glycerate kinase (GLYCK2), EC 2.7.1.165, 2.7.1.31
   ATP + (R)-Glycerate → D-Glycerate 2-phosphate + ADP + H+  (cytosol)
   Genes: k141_162_24 or k141_166_91 or k141_181_4

8. Homoserine dehydrogenase  NADH   irreversible (HSDxi), EC 1.1.1.3
   L-Aspartate 4-semialdehyde + H+ + NADH → L-Homoserine + NAD+  (cytosol)
   Genes: k141_171_28

9. Phosphoglycerate dehydrogenase (PGCD), EC 1.1.1.95
   3-Phospho-D-glycerate + NAD+ → 3-Phosphohydroxypyruvate + H+ + NADH  (cytosol)
   Genes: k141_153_49 or k141_189_44 or k141_46_51

10. Phosphoserine transaminase (PSERT), EC 2.6.1.52
   3-Phosphohydroxypyruvate + L-Glutamate → 2-Oxoglutarate + O-Phospho-L-serine  (cytosol)
   Genes: k141_54_69

11. Phosphoserine phosphatase (L-serine) (PSP_L), EC 3.1.3.3
   H2O + O-Phospho-L-serine → Phosphate + L-Serine  (cytosol)
   Genes: k141_223_45 or k141_40_61

12. L-serine deaminase (SERD_L), EC 4.3.1.15, 4.3.1.17, 4.3.1.19
   L-Serine → Ammonium + Pyruvate  (cytosol)
   Genes: k141_102_149 or k141_162_28 or k141_162_33 or k141_190_113 or k141_219_20 or k141_9_8 or (k141_102_149 and k141_219_20)

13. Phospho-L-serine phosphatase (periplasmic) (PSP_Lpp), EC 3.1.3.3
   H2O + O-Phospho-L-serine → Phosphate + L-Serine  (periplasm)
   Genes: k141_203_49 or k141_45_11

14. Sarcosine oxidase (SARCOX), EC 1.5.3.1
   H2O + O2 + Sarcosine → Formaldehyde + Glycine + Hydrogen peroxide  (cytosol)
   Genes: k141_10_181 or k141_168_26

15. D-serine deaminase (SERD_D), EC 4.3.1.18
   D-Serine → Ammonium + Pyruvate  (cytosol)
   Genes: k141_102_149 or k141_46_80

16. S-2-hydroxyglutarate oxidase (SHGO)
   (S)-2-Hydroxyglutarate + O2 → 2-Oxoglutarate + Hydrogen peroxide  (cytosol)
   Genes: k141_48_31

17. L-threonine dehydrogenase (THRD), EC 1.1.1.103
   NAD+ + L-Threonine → L-2-Amino-3-oxobutanoate + H+ + NADH  (cytosol)
   Genes: k141_189_5 or k141_190_23

Genes: k141_54_33, k141_153_49, k141_181_18, k141_85_31, k141_10_178, k141_113_72, k141_190_24, k141_162_24, k141_166_91, k141_181_4, k141_171_28, k141_189_44, k141_46_51, k141_54_69, k141_223_45, k141_40_61, k141_203_49, k141_45_11, k141_10_181, k141_168_26, k141_102_149, k141_46_80, k141_162_28, k141_162_33, k141_190_113, k141_219_20, k141_9_8, k141_48_31, k141_189_5, k141_190_23